Bacteroides_36 (cgj-tang/MAMBO_MCMC_run): Arginine and proline metabolism
Organism: an organism or community that the file does not name
13 reactions and 13 genes.
The model file names no subsystems; reactions are grouped by the subsystem or pathway that their identifiers have in BiGG, VMH, KEGG or MetaCyc, so a group may be only a fragment of its pathway.

1. L-Arginine carboxy-lyase (rxn00405_c0), EC 4.1.1.19
   L-Arginine + H+ -> CO2 + Agmatine  (cytosol_0)
   Genes: kb|g.1754.peg.402

2. Agmatine iminohydrolase (rxn01029_c0), EC 3.5.3.12
   H2O + Agmatine -> NH3 + N-Carbamoylputrescine  (cytosol_0)
   Genes: kb|g.1754.peg.1453

3. L-Proline:NAD+ 5-oxidoreductase (rxn00929_c0), EC 1.5.1.2
   NAD + L-Proline <-> NADH + H+ + 1-Pyrroline-5-carboxylate  (cytosol_0)
   Genes: kb|g.1754.peg.2212

4. L-Proline:NADP+ 5-oxidoreductase (rxn00931_c0), EC 1.5.1.2
   NADP + L-Proline <-> NADPH + H+ + 1-Pyrroline-5-carboxylate  (cytosol_0)
   Genes: kb|g.1754.peg.2212

5. N2-Acetyl-L-ornithine:2-oxoglutarate aminotransferase (rxn01637_c0), EC 2.6.1.11
   2-Oxoglutarate + N-Acetylornithine <-> L-Glutamate + 2-Acetamido-5-oxopentanoate  (cytosol_0)
   Genes: (kb|g.1754.peg.411) or (kb|g.1754.peg.2026)

6. ATP:L-glutamate 5-phosphotransferase (rxn00179_c0), EC 2.7.2.11
   ATP + L-Glutamate + H+ <-> ADP + L-Glutamyl 5-phosphate  (cytosol_0)
   Genes: kb|g.1754.peg.2793

7. L-Glutamate-5-semialdehyde:NADP+ 5-oxidoreductase (phosphorylationg) (rxn02373_c0), EC 1.2.1.41
   NADPH + L-Glutamyl 5-phosphate -> NADP + Phosphate + L-Glutamate5-semialdehyde  (cytosol_0)
   Genes: kb|g.1754.peg.2507

8. L-glutamate 5-semialdehyde dehydratase (spontaneous) (rxn02374_c0)
   L-Glutamate5-semialdehyde -> H2O + H+ + 1-Pyrroline-5-carboxylate  (cytosol_0)
   Genes: unknown gene

9. L-Arginine amidinohydrolase (rxn00394_c0), EC 3.5.3.1
   H2O + L-Arginine -> Ornithine + Urea  (cytosol_0)
   Genes: (kb|g.1754.peg.2316) or (kb|g.1754.peg.2828)

10. Carbamoyl-phosphate:L-ornithine carbamoyltransferase (rxn01019_c0), EC 2.1.3.3
   Ornithine + Carbamoylphosphate -> Phosphate + 2 H+ + Citrulline  (cytosol_0)
   Genes: kb|g.1754.peg.2710

11. N2-Acetyl-L-ornithine amidohydrolase (rxn00469_c0), EC 3.5.1.14, 3.5.1.16
   H2O + N-Acetylornithine <-> Acetate + Ornithine  (cytosol_0)
   Genes: kb|g.1754.peg.261

12. ATP:N-acetyl-L-glutamate 5-phosphotransferase (rxn01917_c0), EC 2.7.2.8
   ATP + H+ + N-Acetyl-L-glutamate <-> ADP + n-acetylglutamyl-phosphate  (cytosol_0)
   Genes: kb|g.1754.peg.266

13. N-Acetyl-L-glutamate-5-semialdehyde:NADP+ 5-oxidoreductase (rxn02465_c0), EC 1.2.1.38
   NADPH + n-acetylglutamyl-phosphate -> NADP + Phosphate + 2-Acetamido-5-oxopentanoate  (cytosol_0)
   Genes: kb|g.1754.peg.2106